Transport of unknown mechanism in an organism or community that the file does not name
Subsystem of SRR9219911.asm1 (Gibbons-Lab/2021_microbiome_course_data), a genome-scale metabolic model of an organism or community that the file does not name. It holds 4 reactions and 2 genes.
The model file names no subsystems; reactions are grouped by the subsystem or pathway that their identifiers have in BiGG, VMH, KEGG or MetaCyc, so a group may be only a fragment of its pathway.

1. Release of biotin across the basolatral membrane
   Biotin [cytosol] <=> Biotin [extracellular space]
   Genes: k141_18_89

2. DH23t
   2,3-Dihydroxybenzoate [cytosol] + H+ [cytosol] => 2,3-dihydroxybenzoate [extracellular space]

3. IBTOLt
   Isobutanol [cytosol] => Isobutanol [extracellular space]

4. Inorganic phosphate exchange, diffusion
   Phosphate [cytosol] => Phosphate [extracellular space]
   Genes: k141_35_207